L-isoleucine biosynthesis IV in an organism or community that the file does not name
Subsystem of output_pathwaytools_sf301 (PaulineGHG/aucomana), a genome-scale metabolic model of an organism or community that the file does not name. It holds 3 reactions and 6 genes.

- H+ + pyruvate + 2-oxobutanoate => (S)-2-aceto-2-hydroxybutanoate + CO2 in the cytosol. 2-aceto-2-hydroxy-butyrate synthase, encoded by (SF3790) or (SF3791) or (SF0072) or (SF0073).
- L-isoleucine + 2-oxoglutarate <=> L-glutamate + (3S)-3-methyl-2-oxopentanoate in the cytosol. branched-chain amino-acid aminotransferase, encoded by SF3845.
- (R)-2,3-dihydroxy-3-methylpentanoate => H2O + (3S)-3-methyl-2-oxopentanoate in the cytosol. 2,3-Dihydroxy-3-methylvalerate dehydratase, encoded by SF3846.